Urea cycle in Prevotella loescheii DSM 19665 = JCM 12249 = ATCC 15930
Subsystem of AGORA 1.03 Prevotella loescheii DSM 19665 = JCM 12249 = ATCC 15930, a genome-scale metabolic model of Prevotella loescheii DSM 19665 = JCM 12249 = ATCC 15930. It holds 3 reactions and 2 genes.

1. L-Glutamate 5-Semialdehyde Dehydratase (Spontaneous)
   L-Glutamate 5-semialdehyde → 1-Pyrroline-5-carboxylate + H2O + H+  (cytosol)
   Genes: unknown gene

2. Ornithine Decarboxylase, EC 4.1.1.17
   H+ + Ornithine → CO2 + Putrescine  (cytosol)
   Genes: g.29664.CDS.2158

3. 2-Oxoglutaramate Amidohydrolase, EC 3.5.1.111, 3.5.1.3
   2-oxoglutaramate + H2O → 2-Oxoglutarate + Ammonium  (cytosol)
   Genes: g.29664.CDS.1474